Pyrimidine catabolism in Escherichia coli MP021561 3
Subsystem of AGORA2 Escherichia coli MP021561 3, a genome-scale metabolic model of Escherichia coli MP021561 3, version 2.01. It holds 16 reactions and 18 genes.

- 2-Deoxy-5-hydroxymethylcytidine-5-diphosphate + ATP <=> 2-Deoxy-5-hydroxymethylcytidine-5-triphosphate + ADP in the cytosol. ATP:2-deoxy-5-hydroxymethylcytidine-5-diphosphate phosphotransferase, encoded by WP_000963837.1.
- cytosine + H2O + H+ => Ammonium + uracil in the cytosol. Cytosine Deaminase (EC 3.5.4.1), encoded by ECMP0215613_RS04735 or WP_001299008.1.
- phosphate + Uridine <=> alpha-D-Ribose 1-phosphate + uracil in the cytosol. Pyrimidine-Nucleoside Phosphorylase (Uracil) (EC 2.4.2.2, 2.4.2.3), encoded by ECMP0215613_RS23860 or WP_000045180.1.
- dCTP + 2 H2O => dUMP + Ammonium + Diphosphate in the cytosol. dCTP aminohydrolase (dUMP-forming), encoded by WP_000553559.1 or ECMP0215613_RS14185.
- dUMP + H2O => Deoxyuridine + phosphate in the cytosol. 5-Nucleotidase (dUMP) (EC 3.1.3.5, 3.1.3.89), encoded by ECMP0215613_RS05525 or ECMP0215613_RS17000.
- 5,6-dihydrouracil + H2O => N-carbamoyl-beta-alaninate + H+ in the cytosol. Dihydropyrimidinase (5, 6-Dihydrouracil) (EC 3.5.2.2), encoded by ECMP0215613_RS25515.
- 5,6-dihydrothymine + H2O => 3-Ureidoisobutyrate + H+ in the cytosol. Dihydropyrimidinase (Dihydrothymine) (EC 3.5.2.2), encoded by ECMP0215613_RS25515.
- dUTP + H2O => dUMP + H+ + Diphosphate in the cytosol. DUTP Diphosphatase (EC 3.6.1.-, 3.6.1.23, 3.6.1.9), encoded by (ECMP0215613_RS22820 or WP_000976070.1) or (WP_001305111.1 or ECMP0215613_RS19550 or WP_000892317.1).
- 5-Methylcytosine + H2O + H+ => Ammonium + Thymine in the cytosol. 5-Methylcytosine aminohydrolase (EC 3.5.4.1), encoded by ECMP0215613_RS04735 or WP_001299008.1.
- phosphate + Thymidine <=> 2-Deoxy-D-ribose 1-phosphate + Thymine in the cytosol. Thymidine Phosphorylase (EC 2.4.2.2, 2.4.2.4), encoded by WP_000477811.1 or ECMP0215613_RS27170.
- H2O + UMP => phosphate + Uridine in the cytosol. 5-Nucleotidase (UMP) (EC 3.1.3.5), encoded by ECMP0215613_RS05525.
- dCMP + H2O => Deoxycytidine + phosphate in the cytosol. 5-Nucleotidase (dCMP) (EC 3.1.3.5, 3.1.3.89), encoded by ECMP0215613_RS05525.
- Deoxycytidine + H2O + H+ => Deoxyuridine + Ammonium in the cytosol. Deoxycytidine Deaminase (EC 3.5.4.5), encoded by (ECMP0215613_RS14185 or WP_000553559.1) or ECMP0215613_RS05735.
- CMP + H2O => Cytidine + phosphate in the cytosol. 5-Nucleotidase (CMP) (EC 3.1.3.5, 3.1.3.91), encoded by ECMP0215613_RS05525.
- Cytidine + H2O + H+ => Ammonium + Uridine in the cytosol. Cytidine Deaminase (EC 3.5.4.5), encoded by (WP_000553559.1 or ECMP0215613_RS14185) or ECMP0215613_RS05735.
- dTMP + H2O => phosphate + Thymidine in the cytosol. 5-Nucleotidase (dTMP) (EC 3.1.3.35, 3.1.3.5, 3.1.3.89), encoded by ECMP0215613_RS05525.

Genes: WP_000963837.1, ECMP0215613_RS04735, WP_001299008.1, WP_000553559.1, ECMP0215613_RS14185, ECMP0215613_RS05735, ECMP0215613_RS25515, ECMP0215613_RS22820, WP_000976070.1, WP_001305111.1, ECMP0215613_RS19550, WP_000892317.1, ECMP0215613_RS05525, ECMP0215613_RS17000, ECMP0215613_RS23860, WP_000045180.1, WP_000477811.1, ECMP0215613_RS27170